Cysteine and methionine metabolism in an organism or community that the file does not name
Subsystem of bin29_SPAdes_re-assembly_contigs.fa_assembly.RAST.mdl (vicru93/Community-scale-metabolic-modelling-in-AD), a genome-scale metabolic model of an organism or community that the file does not name. It holds 10 reactions and 17 genes.
The model file names no subsystems; reactions are grouped by the subsystem or pathway that their identifiers have in BiGG, VMH, KEGG or MetaCyc, so a group may be only a fragment of its pathway.

1. acetyl-CoA:L-serine O-acetyltransferase (rxn00423_c0), EC 2.3.1.30
   Acetyl-CoA + L-Serine -> CoA + O-Acetyl-L-serine  (cytosol)
   Genes: bin29_SPAdes_re-assembly_contigs.fa_assembly.RAST.CDS.1333 and bin29_SPAdes_re-assembly_contigs.fa_assembly.RAST.CDS.1333_mRNA and bin29_SPAdes_re-assembly_contigs.fa_assembly.RAST.CDS.1592

2. O3-acetyl-L-serine:hydrogen-sulfide 2-amino-2-carboxyethyltransferase (rxn00649_c0), EC 2.5.1.47, 2.5.1.65
   H2S + O-Acetyl-L-serine -> Acetate + L-Cysteine  (cytosol)
   Genes: bin29_SPAdes_re-assembly_contigs.fa_assembly.RAST.CDS.646 and bin29_SPAdes_re-assembly_contigs.fa_assembly.RAST.CDS.1334 and bin29_SPAdes_re-assembly_contigs.fa_assembly.RAST.CDS.1334_mRNA and bin29_SPAdes_re-assembly_contigs.fa_assembly.RAST.CDS.646_mRNA

3. L-Cysteine:2-oxoglutarate aminotransferase (rxn00647_c0), EC 2.6.1.1, 2.6.1.3
   2-Oxoglutarate + L-Cysteine <-> L-Glutamate + Mercaptopyruvate  (cytosol)
   Genes: bin29_SPAdes_re-assembly_contigs.fa_assembly.RAST.CDS.1280_mRNA and bin29_SPAdes_re-assembly_contigs.fa_assembly.RAST.CDS.1280

4. L-Cysteate:2-oxoglutarate aminotransferase (rxn01757_c0), EC 2.6.1.1
   2-Oxoglutarate + L-Cysteate <-> L-Glutamate + 3-Sulfopyruvate  (cytosol)
   Genes: bin29_SPAdes_re-assembly_contigs.fa_assembly.RAST.CDS.1280_mRNA and bin29_SPAdes_re-assembly_contigs.fa_assembly.RAST.CDS.1280

5. 2-keto-4-methylthiobutyrate transamination (rxn05108_c0), EC 2.6.1.5, 2.6.1.57
   L-Glutamate + 4-methylthio 2-oxobutyrate -> 2-Oxoglutarate + L-Methionine  (cytosol)

6. 5-Methyltetrahydrofolate:L-homocysteine S-methyltransferase (rxn00693_c0), EC 2.1.1.13
   Homocysteine + 5-Methyltetrahydrofolate <-> L-Methionine + Tetrahydrofolate  (cytosol)
   Genes: bin29_SPAdes_re-assembly_contigs.fa_assembly.RAST.CDS.702 and bin29_SPAdes_re-assembly_contigs.fa_assembly.RAST.CDS.703 and bin29_SPAdes_re-assembly_contigs.fa_assembly.RAST.CDS.703_mRNA and bin29_SPAdes_re-assembly_contigs.fa_assembly.RAST.CDS.702_mRNA

7. S-methyl-5'-thioadenosine:phosphate S-methyl-5-thio-alpha-D-ribosyl-transferase (rxn01022_c0), EC 2.4.2.28
   Phosphate + 5-Methylthioadenosine <-> Adenine + methylthioribose-1-phosphate  (cytosol)
   Genes: bin29_SPAdes_re-assembly_contigs.fa_assembly.RAST.CDS.743 and bin29_SPAdes_re-assembly_contigs.fa_assembly.RAST.CDS.743_mRNA

8. 5-Methylthio-5-deoxy-D-ribose-1-phosphate ketol-isomerase (rxn03057_c0), EC 5.3.1.23
   methylthioribose-1-phosphate -> methylthioribulose-1-phosphate  (cytosol)

9. S-Methyl-5-thio-D-ribulose-1-phosphate hydro-lyase (rxn05104_c0), EC 4.2.1.109
   methylthioribulose-1-phosphate -> 2,3-diketo5-methylthio-1-phosphopentane + H2O  (cytosol)

10. S-Adenosyl-L-homocysteine hydrolase (rxn00141_c0), EC 3.3.1.1
   H2O + S-Adenosyl-homocysteine -> Homocysteine + Adenosine  (cytosol)
   Genes: bin29_SPAdes_re-assembly_contigs.fa_assembly.RAST.CDS.970 and bin29_SPAdes_re-assembly_contigs.fa_assembly.RAST.CDS.970_mRNA